One subsystem of ModelinRefCondition_sucsal_c (bgoli/cbmpy-dev), a genome-scale metabolic model of an organism or community that the file does not name: 7 reactions.
The model file names no subsystems; reactions are grouped by the subsystem or pathway that their identifiers have in BiGG, VMH, KEGG or MetaCyc, so a group may be only a fragment of its pathway.

reaction | equation | compartment | EC | gene rule | PMID
isocitrate dehydrogenase (NADP) | NADP+ + Isocitrate -> CO2 + NADPH + 2-Oxoglutarate | cytosol | - | - | -
2 oxoglutarate decarboxylase | 2-Oxoglutarate + H+ -> CO2 + Succinic semialdehyde | cytosol | 4.1.1.71 | - | -
Succinate dehydrogenase | Succinate [cytosol] + FAD [cytosol] <-> FADH2 [extracellular space] + Fumarate [cytosol] | several | 1.3.5.1 | - | -
fumarase | H2O + Fumarate <-> L-Malate | cytosol | 4.2.1.2 | - | -
malate dehydrogenase | NAD+ + L-Malate <-> H+ + NADH + Oxaloacetate | cytosol | 1.1.1.299, 1.1.1.37 | - | -
citrate synthase | H2O + Acetyl-CoA + Oxaloacetate -> H+ + CoA + Citrate | cytosol | 2.3.3.1, 2.3.3.16, 2.3.3.3 | - | -
succinyl-CoA synthetase (ADP-forming) | ATP + CoA + Succinate <-> ADP + Phosphate + Succinyl-CoA | cytosol | 6.2.1.5 | - | -

Subsystem: Citric Acid Cycle